Urea cycle in Blautia torques ERR2221189
Subsystem of AGORA2 Blautia torques ERR2221189, a genome-scale metabolic model of Blautia torques ERR2221189, version 2.01. It holds 6 reactions and 4 genes.

1. N-acetylglutamate synthase, EC 2.3.1.1
   Acetyl-CoA + L-glutamate => N-acetyl-L-glutamate(2-) + CoA + H+  (cytosol)
   Genes: ERR2221189.contigs.RAST.CDS.2374

2. N-acetyl-g-glutamyl-phosphate reductase, EC 1.2.1.38
   2-acetamido-5-oxopentanoate + NADP+ + phosphate <=> N-acetyl-L-gamma-glutamyl phosphate(3-) + H+ + NADPH  (cytosol)
   Genes: ERR2221189.contigs.RAST.CDS.2365

3. L-Glutamate 5-Semialdehyde Dehydratase (Spontaneous)
   L-Glutamate 5-semialdehyde => 1-Pyrroline-5-carboxylate + H2O + H+  (cytosol)

4. ornithine carbamoyltransferase, EC 2.1.3.3
   Carbamoyl phosphate + Ornithine <=> L-citrulline + H+ + phosphate  (cytosol)
   Genes: ERR2221189.contigs.RAST.CDS.1916

5. Ornithine Decarboxylase, EC 4.1.1.17
   H+ + Ornithine => CO2 + Putrescine  (cytosol)
   Genes: ERR2221189.contigs.RAST.CDS.1169

6. Spermidine Synthase, EC 2.5.1.16
   S-Adenosylmethioninamine + Putrescine => 5-Methylthioadenosine + H+ + Spermidine  (cytosol)

Genes: ERR2221189.contigs.RAST.CDS.2374, ERR2221189.contigs.RAST.CDS.2365, ERR2221189.contigs.RAST.CDS.1916, ERR2221189.contigs.RAST.CDS.1169